One subsystem of KBase model GCF_000210915.2, a genome-scale metabolic model of Halobacteriovorax marinus SJ: 22 reactions and 10 genes.
The model file names no subsystems; reactions are grouped by the subsystem or pathway that their identifiers have in BiGG, VMH, KEGG or MetaCyc, so a group may be only a fragment of its pathway.

1. Uroporphyrinogen I carboxy-lyase, EC 4.1.1.37
   4 H+ + UroporphyrinogenI <=> 4 CO2 + CoproporphyrinogenI  (cytosol)
   Genes: BMS_RS09695

2. 5-aminolevulinate hydro-lyase (adding 5-aminolevulinate and cyclizing; porphobilinogen-forming), EC 4.2.1.24
   2 5-Aminolevulinate => 2 H2O + H+ + Porphobilinogen  (cytosol)
   Genes: BMS_RS07285

3. porphobilinogen:(4-[2-carboxyethyl]-3-[carboxymethyl]pyrrol-2-yl)methyltransferase (hydrolysing), EC 2.5.1.61, 4.3.1.8
   H2O + 4 Porphobilinogen => 4 NH3 + Hydroxymethylbilane  (cytosol)
   Genes: BMS_RS16980

4. Hydroxymethylbilane hydro-lyase(cyclizing), EC 4.2.1.75
   Hydroxymethylbilane => H2O + UroporphyrinogenIII  (cytosol)

5. Uroporphyrinogen-III carboxy-lyase, EC 4.1.1.37
   4 H+ + UroporphyrinogenIII <=> 4 CO2 + CoproporphyrinogenIII  (cytosol)
   Genes: BMS_RS09695

6. coproporphyrinogen-III:S-adenosyl-L-methionine oxidoreductase(decarboxylating), EC 1.3.98.3, 1.3.99.22
   2 S-Adenosyl-L-methionine + CoproporphyrinogenIII <=> 2 CO2 + 2 L-Methionine + ProtoporphyrinogenIX + 2 5'-Deoxyadenosine  (cytosol)
   Genes: BMS_RS09700

7. Coproporphyrinogen:oxygen oxidoreductase(decarboxylating), EC 1.3.3.3
   O2 + 2 H+ + CoproporphyrinogenIII <=> 2 H2O + 2 CO2 + ProtoporphyrinogenIX  (cytosol)
   Genes: BMS_RS15485 or BMS_RS05920

8. Protoporphyrinogen-IX:oxygen oxidoreductase, EC 1.3.3.4
   3 O2 + 2 ProtoporphyrinogenIX => 6 H2O + 2 Protoporphyrin  (cytosol)

9. protoheme ferro-lyase (protoporphyrin-forming), EC 4.99.1.1
   Protoporphyrin + Fe2+ => Heme + 2 H+  (cytosol)

10. S-Adenosyl-L-methionine:uroporphyrin-III C-methyltransferase, EC 2.1.1.107
   2 S-Adenosyl-L-methionine + UroporphyrinogenIII => 2 S-Adenosyl-homocysteine + H+ + Precorrin 2  (cytosol)

11. S-Adenosyl-L-methionine:uroporphyrin-III C-methyltransferase, EC 1.3.1.76
   NAD + Precorrin 2 => NADH + 2 H+ + Sirohydrochlorin  (cytosol)

12. S-Adenosyl-L-methionine:uroporphyrin-III C-methyltransferase, EC 4.99.1.4
   Sirohydrochlorin + Fe2+ => 2 H+ + Siroheme  (cytosol)

13. (S)-4-Amino-5-oxopentanoate 4,5-aminomutase, EC 5.4.3.8
   5-Aminolevulinate <=> L-Glutamate1-semialdehyde  (cytosol)
   Genes: BMS_RS09680

14. L-glutamate-semialdehyde: NADP+ oxidoreductase(L-glutamyl-tRNA(Glu)-forming), EC 1.2.1.70
   NADPH + H+ + L-Glutamyl-tRNA-Glu <=> NADP + L-Glutamate1-semialdehyde + tRNA-Glu  (cytosol)
   Genes: BMS_RS09670

15. L-Glutamate:tRNA(Glu) ligase (AMP-forming), EC 6.1.1.17, 6.1.1.24
   ATP + L-Glutamate + tRNA-Glu => PPi + AMP + H+ + L-Glutamyl-tRNA-Glu  (cytosol)
   Genes: BMS_RS05770

16. Fe(II):oxygen oxidoreductase, EC 1.16.3.1
   O2 + 4 H+ + 4 Fe2+ <=> 2 H2O + 4 fe3  (cytosol)
   Genes: BMS_RS11490

17. ATP:cobinamide Cobeta-adenosyltransferase, EC 2.5.1.17
   ATP + H+ + Cobinamide => Triphosphate + Adenosyl cobinamide  (cytosol)

18. Adenosyl cobinamide kinase, EC 2.7.1.156
   ATP + Adenosyl cobinamide => ADP + H+ + Adenosyl cobinamide phosphate  (cytosol)

19. Adenosyl cobinamide phosphate guanyltransferase, EC 2.7.7.62
   GTP + Adenosyl cobinamide phosphate => PPi + H+ + Adenosylcobinamide-GDP  (cytosol)

20. Adenosylcobalamin 5'-phosphate synthase, EC 2.7.8.26
   alpha-Ribazole + Adenosylcobinamide-GDP => H+ + GMP + Calomide  (cytosol)

21. Nicotinate-nucleotide:dimethylbenzimidazole phospho-D-ribosyltransferase, EC 2.4.2.21
   Nicotinate ribonucleotide + Dimethylbenzimidazole => H+ + Niacin + alpha-Ribazole 5'-phosphate  (cytosol)

22. alpha-ribazole 5-phosphate phosphatase, EC 3.1.3.73
   H2O + alpha-Ribazole 5'-phosphate => Phosphate + alpha-Ribazole  (cytosol)

Subsystem: Porphyrin and chlorophyll metabolism